Organism: Bos taurus
Category: Metabolic
Propagated by homology from PW039183

Description
A triglyceride (TG, triacylglycerol, TAG, or triacylglyceride) is an ester derived from glycerol and three fatty acids. Triglycerides are the main constituents of body fat in humans and other animals, as well as vegetable fat. They are also present in the blood to enable the bidirectional transference of adipose fat and blood glucose from the liver, and are a major component of human skin oils. (Wikipedia) De novo biosynthesis of triglycerides is also known as the phosphatidic acid pathway, and it is mainly associated with the liver and adipose tissue. All membrane-localized enzymes are coloured dark green in the image. First, dihydroxyacetone phosphate (or glycerone phosphate) from glycolysis is used by the cytosolic enzyme glycerol-3-phosphate dehydrogenase [NAD(+)] to synthesize sn-glycerol 3-phosphate. Second, the mitochondrial outer membrane enzyme glycerol-3-phosphate acyltransferase esterifies an acyl-group to the sn-1 position of sn-glycerol 3-phosphate to form 1-acyl-sn-glycerol 3-phosphate (lysophosphatidic acid or LPA). The next three steps are localized to the endoplasmic reticulum membrane. The enzyme 1-acyl-sn-glycerol-3-phosphate acyltransferase converts LPA into phosphatidic acid (1,2-diacyl-sn-glycerol 3-phosphate) by esterifying an acyl-group to the sn-2 position of the glycerol backbone. Next, magnesium-dependent phosphatidate phosphatase catalyzes the conversion of phosphatidic acid into diacylglycerol. Last, the enzyme diacylglycerol O-acyltransferase synthesizes triacylglycerol from diacylglycerol and a fatty acyl-CoA.

Reactions among these elements
1. Dihydroxyacetone phosphate + NADH => Glycerol 3-phosphate + NAD; catalysed by Glycerol-3-phosphate dehydrogenase [NAD(+)], cytoplasmic (GPD1)
2. Anteisoheneicosanoyl-CoA + Glycerol 3-phosphate => Coenzyme A + LysoPA(a-21:0/0:0); catalysed by Glycerol-3-phosphate acyltransferase (GNPAT)
3. LysoPA(a-21:0/0:0) + Anteisopentadecanoyl-CoA => Coenzyme A + PA(a-21:0/a-15:0); catalysed by 1-Acyl-sn-glycerol-3-phosphate acyltransferase (AGPAT1)
4. PA(a-21:0/a-15:0) + Water => DG(a-21:0/a-15:0/0:0) + Phosphate; catalysed by Phosphatidate phosphatase
5. DG(a-21:0/a-15:0/0:0) + Eicosanoyl-CoA => TG(a-21:0/a-15:0/20:0) + Coenzyme A; catalysed by Diacylglycerol O-acyltransferase

Proteins
Glycerol-3-phosphate dehydrogenase [NAD(+)], cytoplasmic (GPD1, Q5EA88)

Metabolites
Anteisoheneicosanoyl-CoA; Anteisopentadecanoyl-CoA; Coenzyme A; DG(a-21:0/a-15:0/0:0); Dihydroxyacetone phosphate; Eicosanoyl-CoA; Glycerol 3-phosphate; Hydrogen Ion; LysoPA(a-21:0/0:0); NAD; NADH; PA(a-21:0/a-15:0); Phosphate; TG(a-21:0/a-15:0/20:0); Water

Pathway: De Novo Triacylglycerol Biosynthesis TG(a-21:0/a-15:0/20:0) (PW164373)